Galactose metabolism in Staphylococcus aureus subsp. aureus N315
Subsystem of Result_S_aureus_iSB619 (ankueken/SCC), a genome-scale metabolic model of Staphylococcus aureus subsp. aureus N315. It holds 3 reactions and 4 genes.

reaction | equation | compartment | EC | gene rule | PMID
6PGALSZ: 6-phospho-beta-galactosidase | H2O + Lactose-6-phosphate -> D-Galactose 6-phosphate + D-Glucose | cytosol | 3.2.1.85 | SA1991 | -
GAL6PI: galactose-6-phosphate isomerase | D-Galactose 6-phosphate <-> D-Tagatose 6-phosphate | cytosol | 5.3.1.26 | (SA1996) and (SA1997) | -
RAFH: raffinose hydrolyzing enzyme | H2O + Raffinose -> D-Fructose + Melibiose | cytosol | 3.2.1.26 | SA1846 | -

Genes: SA1991, SA1996, SA1997, SA1846